Pathway: Fatty acid degradation - Halomonas sp. A40-4
KEGG pathway hspe00071
Organism: Halomonas sp. A40-4 (Prokaryotes > Bacteria > other Gammaproteobacteria > Halomonas)
Derived from the reference map by orthology, which does not show that the pathway is active here.
Only part of this genome's gene assignments is listed here.
Class: Metabolism > Lipid metabolism

beta-Oxidation (module M00087, complete in this genome)
(1) Palmitoyl-CoA => trans-Hexadec-2-enoyl-CoA. Reaction R01279.
(2) trans-Hexadec-2-enoyl-CoA <=> (S)-3-Hydroxyhexadecanoyl-CoA. (S)-3-Hydroxyhexadecanoyl-CoA <=> trans-Hexadec-2-enoyl-CoA + H2O (R04738, EC 4.2.1.17). Catalysed by 3-hydroxyacyl-CoA dehydrogenase / enoyl-CoA hydratase / 3-hydroxybutyryl-CoA epimerase / enoyl-CoA isomerase: fadB (IT895_07015).
(3) (S)-3-Hydroxyhexadecanoyl-CoA <=> 3-Oxopalmitoyl-CoA. (S)-3-Hydroxyhexadecanoyl-CoA + NAD+ <=> 3-Oxopalmitoyl-CoA + NADH + H+ (R04737, EC 1.1.1.35). Catalysed by 3-hydroxyacyl-CoA dehydrogenase / enoyl-CoA hydratase / 3-hydroxybutyryl-CoA epimerase / enoyl-CoA isomerase: fadB.
(4) 3-Oxopalmitoyl-CoA <=> Tetradecanoyl-CoA + Acetyl-CoA. Tetradecanoyl-CoA + Acetyl-CoA <=> CoA + 3-Oxopalmitoyl-CoA (R03991, EC 2.3.1.16). Catalysed by acetyl-CoA acyltransferase: fadA (IT895_07020).
(5) Tetradecanoyl-CoA => trans-Tetradec-2-enoyl-CoA. Reaction R03990.
(6) trans-Tetradec-2-enoyl-CoA <=> (S)-3-Hydroxytetradecanoyl-CoA. (S)-3-Hydroxytetradecanoyl-CoA <=> trans-Tetradec-2-enoyl-CoA + H2O (R04740, EC 4.2.1.17). Catalysed by 3-hydroxyacyl-CoA dehydrogenase / enoyl-CoA hydratase / 3-hydroxybutyryl-CoA epimerase / enoyl-CoA isomerase: fadB.
(7) (S)-3-Hydroxytetradecanoyl-CoA <=> 3-Oxotetradecanoyl-CoA. (S)-3-Hydroxytetradecanoyl-CoA + NAD+ <=> 3-Oxotetradecanoyl-CoA + NADH (R04739, EC 1.1.1.35). Catalysed by 3-hydroxyacyl-CoA dehydrogenase / enoyl-CoA hydratase / 3-hydroxybutyryl-CoA epimerase / enoyl-CoA isomerase: fadB.
(8) 3-Oxotetradecanoyl-CoA <=> Lauroyl-CoA + Acetyl-CoA. Lauroyl-CoA + Acetyl-CoA <=> CoA + 3-Oxotetradecanoyl-CoA (R03858, EC 2.3.1.16). Catalysed by acetyl-CoA acyltransferase: fadA.
(9) Lauroyl-CoA => 2-trans-Dodecenoyl-CoA. Reaction R03857.
(10) 2-trans-Dodecenoyl-CoA <=> (S)-3-Hydroxydodecanoyl-CoA. (S)-3-Hydroxydodecanoyl-CoA <=> 2-trans-Dodecenoyl-CoA + H2O (R04170, EC 4.2.1.17). Catalysed by 3-hydroxyacyl-CoA dehydrogenase / enoyl-CoA hydratase / 3-hydroxybutyryl-CoA epimerase / enoyl-CoA isomerase: fadB.
(11) (S)-3-Hydroxydodecanoyl-CoA <=> 3-Oxododecanoyl-CoA. (S)-3-Hydroxydodecanoyl-CoA + NAD+ <=> 3-Oxododecanoyl-CoA + NADH + H+ (R04741, EC 1.1.1.35). Catalysed by 3-hydroxyacyl-CoA dehydrogenase / enoyl-CoA hydratase / 3-hydroxybutyryl-CoA epimerase / enoyl-CoA isomerase: fadB.
(12) 3-Oxododecanoyl-CoA <=> Decanoyl-CoA + Acetyl-CoA. Decanoyl-CoA + Acetyl-CoA <=> CoA + 3-Oxododecanoyl-CoA (R04742, EC 2.3.1.16). Catalysed by acetyl-CoA acyltransferase: fadA.
(13) Decanoyl-CoA => trans-Dec-2-enoyl-CoA. Reaction R04754.
(14) trans-Dec-2-enoyl-CoA <=> (S)-Hydroxydecanoyl-CoA. (S)-Hydroxydecanoyl-CoA <=> trans-Dec-2-enoyl-CoA + H2O (R04744, EC 4.2.1.17). Catalysed by 3-hydroxyacyl-CoA dehydrogenase / enoyl-CoA hydratase / 3-hydroxybutyryl-CoA epimerase / enoyl-CoA isomerase: fadB.
(15) (S)-Hydroxydecanoyl-CoA <=> 3-Oxodecanoyl-CoA. Reaction R04743.
(16) 3-Oxodecanoyl-CoA <=> Octanoyl-CoA + Acetyl-CoA. Octanoyl-CoA + Acetyl-CoA <=> CoA + 3-Oxodecanoyl-CoA (R03778, EC 2.3.1.16). Catalysed by acetyl-CoA acyltransferase: fadA.
(17) Octanoyl-CoA => trans-Oct-2-enoyl-CoA. Reaction R03777.
(18) trans-Oct-2-enoyl-CoA <=> (S)-3-Hydroxyoctanoyl-CoA. (S)-3-Hydroxyoctanoyl-CoA <=> trans-Oct-2-enoyl-CoA + H2O (R04746, EC 4.2.1.17). Catalysed by 3-hydroxyacyl-CoA dehydrogenase / enoyl-CoA hydratase / 3-hydroxybutyryl-CoA epimerase / enoyl-CoA isomerase: fadB.
(19) (S)-3-Hydroxyoctanoyl-CoA <=> 3-Oxooctanoyl-CoA. (S)-3-Hydroxyoctanoyl-CoA + NAD+ <=> 3-Oxooctanoyl-CoA + NADH + H+ (R04745, EC 1.1.1.35). Catalysed by 3-hydroxyacyl-CoA dehydrogenase / enoyl-CoA hydratase / 3-hydroxybutyryl-CoA epimerase / enoyl-CoA isomerase: fadB.
(20) 3-Oxooctanoyl-CoA <=> Hexanoyl-CoA + Acetyl-CoA. Hexanoyl-CoA + Acetyl-CoA <=> CoA + 3-Oxooctanoyl-CoA (R04747, EC 2.3.1.16). Catalysed by acetyl-CoA acyltransferase: fadA.
(21) Hexanoyl-CoA => trans-Hex-2-enoyl-CoA. Reaction R04751.
(22) trans-Hex-2-enoyl-CoA <=> (S)-Hydroxyhexanoyl-CoA. (S)-Hydroxyhexanoyl-CoA <=> trans-Hex-2-enoyl-CoA + H2O (R04749, EC 4.2.1.17). Catalysed by 3-hydroxyacyl-CoA dehydrogenase / enoyl-CoA hydratase / 3-hydroxybutyryl-CoA epimerase / enoyl-CoA isomerase: fadB.
(23) (S)-Hydroxyhexanoyl-CoA <=> 3-Oxohexanoyl-CoA. (S)-Hydroxyhexanoyl-CoA + NAD+ <=> 3-Oxohexanoyl-CoA + NADH + H+ (R04748, EC 1.1.1.35). Catalysed by 3-hydroxyacyl-CoA dehydrogenase / enoyl-CoA hydratase / 3-hydroxybutyryl-CoA epimerase / enoyl-CoA isomerase: fadB.
(24) 3-Oxohexanoyl-CoA <=> Butanoyl-CoA + Acetyl-CoA. Acetyl-CoA + Butanoyl-CoA <=> CoA + 3-Oxohexanoyl-CoA (R01177, EC 2.3.1.16). Catalysed by acetyl-CoA acyltransferase: fadA.
(25) Butanoyl-CoA => Crotonoyl-CoA. Reaction R01175.
(26) Crotonoyl-CoA <=> (S)-3-Hydroxybutanoyl-CoA. (S)-3-Hydroxybutanoyl-CoA <=> Crotonoyl-CoA + H2O (R03026, EC 4.2.1.17). Catalysed by 3-hydroxyacyl-CoA dehydrogenase / enoyl-CoA hydratase / 3-hydroxybutyryl-CoA epimerase / enoyl-CoA isomerase: fadB.
(27) (S)-3-Hydroxybutanoyl-CoA <=> Acetoacetyl-CoA. (S)-3-Hydroxybutanoyl-CoA + NAD+ <=> Acetoacetyl-CoA + NADH + H+ (R01975, EC 1.1.1.35). Catalysed by 3-hydroxyacyl-CoA dehydrogenase / enoyl-CoA hydratase / 3-hydroxybutyryl-CoA epimerase / enoyl-CoA isomerase: fadB.
(28) Acetoacetyl-CoA <=> Acetyl-CoA. 2 Acetyl-CoA <=> CoA + Acetoacetyl-CoA (R00238, EC 2.3.1.16). Catalysed by acetyl-CoA acyltransferase: fadA.

Further reactions
- (S)-3-Hydroxybutanoyl-CoA <=> (R)-3-Hydroxybutanoyl-CoA (R03276, EC 5.1.2.3). Catalysed by 3-hydroxyacyl-CoA dehydrogenase / enoyl-CoA hydratase / 3-hydroxybutyryl-CoA epimerase / enoyl-CoA isomerase: fadB.
- Glutaryl-CoA => Crotonoyl-CoA. Glutaryl-CoA + FAD <=> FADH2 + Crotonoyl-CoA + CO2 (R02487, EC 1.3.8.6). Catalysed by glutaryl-CoA dehydrogenase: IT895_03315.
- cis,cis-3,6-Dodecadienoyl-CoA <=> trans,cis-Lauro-2,6-dienoyl-CoA (R04756, EC 5.3.3.8). Catalysed by 3-hydroxyacyl-CoA dehydrogenase / enoyl-CoA hydratase / 3-hydroxybutyryl-CoA epimerase / enoyl-CoA isomerase: fadB.
- Primary alcohol <=> Aldehyde. Primary alcohol + NAD+ <=> Aldehyde + NADH + H+ (R00623, EC 1.1.1.1). Catalysed by S-(hydroxymethyl)glutathione dehydrogenase / alcohol dehydrogenase: IT895_14430; alcohol dehydrogenase, propanol-preferring: adhP (IT895_14955).
- Oxidized rubredoxin => Reduced rubredoxin. 2 Reduced rubredoxin + NAD+ + H+ <=> 2 Oxidized rubredoxin + NADH (R02000, EC 1.18.1.1). Catalysed by rubredoxin---NAD+ reductase: IT895_18610.

Modules complete in this genome
- beta-Oxidation (M00087)
